# Cardiolipin Biosynthesis CL(18:0/18:1(9Z)/22:6(4Z,7Z,10Z,13Z,16Z,19Z)/18:1(11Z)) (SMP0093671, PW094692)

Organism: Rattus norvegicus
Category: Metabolite Pathway / Metabolic

## Description
Cardiolipin (CL) is an important component of the inner mitochondrial membrane where it constitutes about 20% of the total lipid composition. It is essential for the optimal function of numerous enzymes that are involved in mitochondrial energy metabolism (Wikipedia). Cardiolipin biosynthesis occurs mainly in the mitochondria, but there also exists an alternative synthesis route for CDP-diacylglycerol that takes place in the endoplasmic reticulum. This second route may supplement this pathway. All membrane-localized enzymes are coloured dark green in the image. First, dihydroxyacetone phosphate (or glycerone phosphate) from glycolysis is used by the cytosolic enzyme glycerol-3-phosphate dehydrogenase [NAD(+)] to synthesize sn-glycerol 3-phosphate. Second, the mitochondrial outer membrane enzyme glycerol-3-phosphate acyltransferase esterifies an acyl-group to the sn-1 position of sn-glycerol 3-phosphate to form 1-acyl-sn-glycerol 3-phosphate (lysophosphatidic acid or LPA). Third, the enzyme 1-acyl-sn-glycerol-3-phosphate acyltransferase converts LPA into phosphatidic acid (PA or 1,2-diacyl-sn-glycerol 3-phosphate) by esterifying an acyl-group to the sn-2 position of the glycerol backbone. PA is then transferred to the inner mitochondrial membrane to continue cardiolipin synthesis. Fourth, magnesium-dependent phosphatidate cytidylyltransferase catalyzes the conversion of PA into CDP-diacylglycerol. Fifth, CDP-diacylglycerol--glycerol-3-phosphate 3-phosphatidyltransferase synthesizes phosphatidylglycerophosphate (PGP). Sixth, phosphatidylglycerophosphatase and protein-tyrosine phosphatase dephosphorylates PGP to form phosphatidylglycerol (PG). Last, cardiolipin synthase catalyzes the synthesis of cardiolipin by transferring a phosphatidyl group from a second CDP-diacylglycerol to PG. It requires a divalent metal cation cofactor.

## Reactions
1. NADH + Dihydroxyacetone phosphate + Hydrogen Ion => NAD + Glycerol 3-phosphate; catalyst: Glycerol-3-phosphate dehydrogenase [NAD(+)], cytoplasmic (Gpd1l)
2. Stearoyl-CoA + Glycerol 3-phosphate => Coenzyme A + LPA(18:0/0:0); catalyst: Glycerol-3-phosphate acyltransferase 2, mitochondrial (Gpat2)
3. LPA(18:0/0:0) + Oleoyl-CoA => Coenzyme A + PA(18:0/18:1(9Z)); catalyst: 1-acylglycerol-3-phosphate O-acyltransferase 1
4. Transport: PA(18:0/18:1(9Z)) [Mitochondrial Outer Membrane] => PA(18:0/18:1(9Z)) [Mitochondrial Inner Membrane]
5. Cytidine triphosphate + PA(18:0/18:1(9Z)) => CDP-DG(18:0/18:1(9Z)) + Pyrophosphate; catalyst: Phosphatidate cytidylyltransferase (Cds2); EC 2.7.7.41
6. CDP-DG(18:0/18:1(9Z)) + Glycerol 3-phosphate => Cytidine monophosphate + PGP(18:0/18:1(9Z)); catalyst: CDP-diacylglycerol--glycerol-3-phosphate 3-phosphatidyltransferase (Pgs1); EC 2.7.8.5
7. Water + PGP(18:0/18:1(9Z)) => PG(18:0/18:1(9Z)) + Phosphate; catalyst: Phosphatidylglycerophosphatase and protein-tyrosine phosphatase 1 (Ptpmt1)
8. PG(18:0/18:1(9Z)) + CDP-DG(22:6(4Z,7Z,10Z,13Z,16Z,19Z)/18:1(11Z)) => Cytidine monophosphate + CL(18:0/18:1(9Z)/22:6(4Z,7Z,10Z,13Z,16Z,19Z)/18:1(11Z)); catalyst: Cardiolipin synthase (CMP-forming) (Crls1)

## Linked pathways
Glycolysis via Dihydroxyacetone phosphate

## Proteins
Phosphatidate cytidylyltransferase (Cds2, G3V8W2); Phosphatidylglycerophosphatase and protein-tyrosine phosphatase 1 (Ptpmt1, G3V7B6); CDP-diacylglycerol--glycerol-3-phosphate 3-phosphatidyltransferase (Pgs1, D4A5W8); Cardiolipin synthase (CMP-forming) (Crls1, Q5U2V5); Glycerol-3-phosphate dehydrogenase [NAD(+)] (Gpd1l, D3ZAP9); Glycerol-3-phosphate acyltransferase 2, mitochondrial (Gpat2, D3ZI76); 1-acylglycerol-3-phosphate O-acyltransferase 1

## Metabolites
CDP-DG(18:0/18:1(9Z)); CDP-DG(22:6(4Z,7Z,10Z,13Z,16Z,19Z)/18:1(11Z)); CL(18:0/18:1(9Z)/22:6(4Z,7Z,10Z,13Z,16Z,19Z)/18:1(11Z)); Coenzyme A; Cytidine monophosphate; Cytidine triphosphate; Dihydroxyacetone phosphate; Glycerol 3-phosphate; Hydrogen Ion; LPA(18:0/0:0); NAD; NADH; Oleoyl-CoA; PA(18:0/18:1(9Z)); PG(18:0/18:1(9Z)); PGP(18:0/18:1(9Z)); Phosphate; Pyrophosphate; Stearoyl-CoA; Water

## References
PMID 15057822, PMID 22673903, PMID 15489334, PMID 15632090